One subsystem of AGORA2 Blautia producta DSM 2950, a genome-scale metabolic model of Blautia producta DSM 2950, version 2.01: 134 reactions and 160 genes (part 1 of 2).

- meso-2,6-Diaminoheptanedioate [extracellular space] + H+ [extracellular space] ⇌ meso-2,6-Diaminoheptanedioate [cytosol] + H+ [cytosol]. meso-2,6-Diaminoheptanedioate transport via proton symport, reversible, no gene assigned.
- Acetaldehyde [extracellular space] ⇌ Acetaldehyde [cytosol]. Acetaldehyde Reversible Transport, no gene assigned.
- N-acetyl-D-glucosamine [extracellular space] + Phosphoenolpyruvate [cytosol] → N-acetyl-D-glucosamine 6-phosphate(2-) [cytosol] + Pyruvate [cytosol]. N-Acetyl-D-glucosamine transport via PEP:Pyr PTS (EC 2.7.1.69), encoded by unknown gene and g.29565.CDS.4108 and g.29565.CDS.4713 and unknown gene.
- Acetate [extracellular space] ⇌ Acetate [cytosol]. acetate transporter, no gene assigned.
- L-alanyl-L-aspartate [extracellular space] + ATP [cytosol] + H2O [cytosol] → ADP [cytosol] + L-alanyl-L-aspartate [cytosol] + H+ [cytosol] + phosphate [cytosol]. L-alanyl-L-aspartate transport via ABC system, encoded by (g.29565.CDS.5214 or g.29565.CDS.4001 or g.29565.CDS.5261 or g.29565.CDS.3473 or g.29565.CDS.1963) or (g.29565.CDS.3113 or g.29565.CDS.5050 or g.29565.CDS.1283 or g.29565.CDS.585 or g.29565.CDS.5489 or g.29565.CDS.4925 or g.29565.CDS.1725 or g.29565.CDS.5630) or (g.29565.CDS.222 or g.29565.CDS.5258 or g.29565.CDS.3404) or (g.29565.CDS.1468 or g.29565.CDS.5196 or g.29565.CDS.5195 or g.29565.CDS.5594 or g.29565.CDS.4805 or g.29565.CDS.1505).
- L-alanyl-L-glutamine [extracellular space] + ATP [cytosol] + H2O [cytosol] → ADP [cytosol] + L-alanyl-L-glutamine [cytosol] + H+ [cytosol] + phosphate [cytosol]. L-alanyl-L-glutamine transport via ABC system, encoded by (g.29565.CDS.5214 or g.29565.CDS.4001 or g.29565.CDS.5261 or g.29565.CDS.3473 or g.29565.CDS.1963) or (g.29565.CDS.3113 or g.29565.CDS.5050 or g.29565.CDS.1283 or g.29565.CDS.585 or g.29565.CDS.5489 or g.29565.CDS.4925 or g.29565.CDS.1725 or g.29565.CDS.5630) or (g.29565.CDS.222 or g.29565.CDS.5258 or g.29565.CDS.3404) or (g.29565.CDS.1468 or g.29565.CDS.5196 or g.29565.CDS.5195 or g.29565.CDS.5594 or g.29565.CDS.4805 or g.29565.CDS.1505).
- L-alanyl-L-glutamate [extracellular space] + ATP [cytosol] + H2O [cytosol] → ADP [cytosol] + L-alanyl-L-glutamate [cytosol] + H+ [cytosol] + phosphate [cytosol]. L-alanyl-L-glutamate transport via ABC system, encoded by (g.29565.CDS.5214 or g.29565.CDS.4001 or g.29565.CDS.5261 or g.29565.CDS.3473 or g.29565.CDS.1963) or (g.29565.CDS.3113 or g.29565.CDS.5050 or g.29565.CDS.1283 or g.29565.CDS.585 or g.29565.CDS.5489 or g.29565.CDS.4925 or g.29565.CDS.1725 or g.29565.CDS.5630) or (g.29565.CDS.222 or g.29565.CDS.5258 or g.29565.CDS.3404) or (g.29565.CDS.1468 or g.29565.CDS.5196 or g.29565.CDS.5195 or g.29565.CDS.5594 or g.29565.CDS.4805 or g.29565.CDS.1505).
- L-alanylglycine [extracellular space] + ATP [cytosol] + H2O [cytosol] → ADP [cytosol] + L-alanylglycine [cytosol] + H+ [cytosol] + phosphate [cytosol]. L-alanylglycine transport via ABC system, encoded by (g.29565.CDS.5214 or g.29565.CDS.4001 or g.29565.CDS.5261 or g.29565.CDS.3473 or g.29565.CDS.1963) or (g.29565.CDS.3113 or g.29565.CDS.5050 or g.29565.CDS.1283 or g.29565.CDS.585 or g.29565.CDS.5489 or g.29565.CDS.4925 or g.29565.CDS.1725 or g.29565.CDS.5630) or (g.29565.CDS.222 or g.29565.CDS.5258 or g.29565.CDS.3404) or (g.29565.CDS.1468 or g.29565.CDS.5196 or g.29565.CDS.5195 or g.29565.CDS.5594 or g.29565.CDS.4805 or g.29565.CDS.1505).
- L-alanyl-L-histidine [extracellular space] + ATP [cytosol] + H2O [cytosol] → ADP [cytosol] + L-alanyl-L-histidine [cytosol] + H+ [cytosol] + phosphate [cytosol]. L-alanyl-L-histidine transport via ABC system, encoded by (g.29565.CDS.5214 or g.29565.CDS.4001 or g.29565.CDS.5261 or g.29565.CDS.3473 or g.29565.CDS.1963) or (g.29565.CDS.3113 or g.29565.CDS.5050 or g.29565.CDS.1283 or g.29565.CDS.585 or g.29565.CDS.5489 or g.29565.CDS.4925 or g.29565.CDS.1725 or g.29565.CDS.5630) or (g.29565.CDS.222 or g.29565.CDS.5258 or g.29565.CDS.3404) or (g.29565.CDS.1468 or g.29565.CDS.5196 or g.29565.CDS.5195 or g.29565.CDS.5594 or g.29565.CDS.4805 or g.29565.CDS.1505).
- L-alanyl-L-leucine [extracellular space] + ATP [cytosol] + H2O [cytosol] → ADP [cytosol] + L-alanyl-L-leucine [cytosol] + H+ [cytosol] + phosphate [cytosol]. L-alanyl-L-leucine transport via ABC system, encoded by (g.29565.CDS.5214 or g.29565.CDS.4001 or g.29565.CDS.5261 or g.29565.CDS.3473 or g.29565.CDS.1963) or (g.29565.CDS.3113 or g.29565.CDS.5050 or g.29565.CDS.1283 or g.29565.CDS.585 or g.29565.CDS.5489 or g.29565.CDS.4925 or g.29565.CDS.1725 or g.29565.CDS.5630) or (g.29565.CDS.222 or g.29565.CDS.5258 or g.29565.CDS.3404) or (g.29565.CDS.1468 or g.29565.CDS.5196 or g.29565.CDS.5195 or g.29565.CDS.5594 or g.29565.CDS.4805 or g.29565.CDS.1505).
- L-alanyl-L-threonine [extracellular space] + ATP [cytosol] + H2O [cytosol] → ADP [cytosol] + L-alanyl-L-threonine [cytosol] + H+ [cytosol] + phosphate [cytosol]. L-alanyl-L-threonine transport via ABC system, encoded by (g.29565.CDS.5214 or g.29565.CDS.4001 or g.29565.CDS.5261 or g.29565.CDS.3473 or g.29565.CDS.1963) or (g.29565.CDS.3113 or g.29565.CDS.5050 or g.29565.CDS.1283 or g.29565.CDS.585 or g.29565.CDS.5489 or g.29565.CDS.4925 or g.29565.CDS.1725 or g.29565.CDS.5630) or (g.29565.CDS.222 or g.29565.CDS.5258 or g.29565.CDS.3404) or (g.29565.CDS.1468 or g.29565.CDS.5196 or g.29565.CDS.5195 or g.29565.CDS.5594 or g.29565.CDS.4805 or g.29565.CDS.1505).
- Arbutin [extracellular space] + Phosphoenolpyruvate [cytosol] → Arbutin 6-phosphate [cytosol] + Pyruvate [cytosol]. arbutin transport via PEP:Pyr PTS, encoded by g.29565.CDS.4108 and unknown gene and g.29565.CDS.4713 and unknown genes.
- L-arabinose [extracellular space] + ATP [cytosol] + H2O [cytosol] → ADP [cytosol] + L-arabinose [cytosol] + H+ [cytosol] + phosphate [cytosol]. L-arabinose transport via ABC system (EC 3.6.3.17), encoded by (g.29565.CDS.5878 or g.29565.CDS.2971) or ((g.29565.CDS.443 or g.29565.CDS.441 or g.29565.CDS.3787 or g.29565.CDS.3162 or g.29565.CDS.3486 or g.29565.CDS.4057 or g.29565.CDS.3086 or g.29565.CDS.4241 or g.29565.CDS.3527) and (g.29565.CDS.4416 or g.29565.CDS.2860 or g.29565.CDS.3747 or g.29565.CDS.3302 or g.29565.CDS.4676 or g.29565.CDS.5946 or g.29565.CDS.3080) and (g.29565.CDS.3387 or g.29565.CDS.504 or g.29565.CDS.3510 or g.29565.CDS.3949 or g.29565.CDS.3553 or g.29565.CDS.2021 or g.29565.CDS.5151 or g.29565.CDS.3451)) or (unknown gene and g.29565.CDS.2339 and g.29565.CDS.3407).
- Arsenobetaine [extracellular space] + H+ [extracellular space] ⇌ Arsenobetaine [cytosol] + H+ [cytosol]. arsenobetaine transport in via proton symport, encoded by g.29565.CDS.2272 or g.29565.CDS.2621 or g.29565.CDS.324.
- ATP [cytosol] + Biotin [extracellular space] + H2O [cytosol] → ADP [cytosol] + Biotin [cytosol] + H+ [cytosol] + phosphate [cytosol]. Biotin transport via ABC system, encoded by g.29565.CDS.2829.
- ATP [cytosol] + butanesulfonate [extracellular space] + H2O [cytosol] → ADP [cytosol] + butanesulfonate [cytosol] + H+ [cytosol] + phosphate [cytosol]. butanesulfonate transport via ABC system, encoded by unknown gene and g.29565.CDS.4033 and unknown gene.
- ATP [cytosol] + Cadmium [cytosol] + H2O [cytosol] → ADP [cytosol] + Cadmium [extracellular space] + H+ [cytosol] + phosphate [cytosol]. cadmium transport out via ABC system (EC 3.6.3.3, 3.6.3.46), encoded by g.29565.CDS.1369 or g.29565.CDS.4723 or g.29565.CDS.2675 or g.29565.CDS.5356 or g.29565.CDS.1366 or g.29565.CDS.5773.
- Cadmium [cytosol] + H+ [extracellular space] + potassium [extracellular space] ⇌ Cadmium [extracellular space] + H+ [cytosol] + potassium [cytosol]. cadmium transport out via antiport, reversible, encoded by g.29565.CDS.5329.
- potassium [extracellular space] ⇌ potassium [cytosol]. potassium transport via uniport reversible (facilitated diffusion), no gene assigned.
- H+ [extracellular space] + potassium [cytosol] → H+ [cytosol] + potassium [extracellular space]. potassium proton antiporter irreversible, encoded by g.29565.CDS.1680 or (g.29565.CDS.5368 or g.29565.CDS.4063) or g.29565.CDS.5232 or g.29565.CDS.1549.
- ATP [cytosol] + H2O [cytosol] + potassium [extracellular space] → ADP [cytosol] + H+ [extracellular space] + potassium [cytosol] + phosphate [cytosol]. H+/K+ Gastric/Non-Gastric P-ATPase And ABC ATPase (EC 3.6.3.10, 3.6.3.12), encoded by g.29565.CDS.1850 or g.29565.CDS.1536 or g.29565.CDS.1421.
- H+ [extracellular space] + potassium [extracellular space] + Zinc [cytosol] ⇌ H+ [cytosol] + potassium [cytosol] + Zinc [extracellular space]. Zinc transport out via antiport, encoded by g.29565.CDS.5329.
- cellobiose [extracellular space] + Phosphoenolpyruvate [cytosol] → 6-Phospho-beta-D-glucosyl-(1,4)-D-glucose [cytosol] + Pyruvate [cytosol]. cellobiose transport via PEPPyr PTS, encoded by g.29565.CDS.1757 and g.29565.CDS.1806.
- ATP [cytosol] + L-cysteinylglycine [extracellular space] + H2O [cytosol] → ADP [cytosol] + L-cysteinylglycine [cytosol] + H+ [cytosol] + phosphate [cytosol]. L-cysteinylglycine transport via ABC system, encoded by (g.29565.CDS.5214 or g.29565.CDS.4001 or g.29565.CDS.5261 or g.29565.CDS.3473 or g.29565.CDS.1963) or (g.29565.CDS.3113 or g.29565.CDS.5050 or g.29565.CDS.1283 or g.29565.CDS.585 or g.29565.CDS.5489 or g.29565.CDS.4925 or g.29565.CDS.1725 or g.29565.CDS.5630) or (g.29565.CDS.222 or g.29565.CDS.5258 or g.29565.CDS.3404) or (g.29565.CDS.1468 or g.29565.CDS.5196 or g.29565.CDS.5195 or g.29565.CDS.5594 or g.29565.CDS.4805 or g.29565.CDS.1505).
- Choline [extracellular space] + H+ [extracellular space] ⇌ Choline [cytosol] + H+ [cytosol]. choline transport via proton symport, reversible, encoded by g.29565.CDS.5444.
- calcium(2+) [extracellular space] + Citrate [extracellular space] + H+ [extracellular space] ⇌ calcium(2+) [cytosol] + Citrate [cytosol] + H+ [cytosol]. citrate-ca2[c]:H+ symporter, no gene assigned.
- 2 Chloride [extracellular space] + oxalate(2-) [cytosol] → 2 Chloride [cytosol] + oxalate(2-) [extracellular space]. Chloride Transport via Oxalate Antiport (2:1), no gene assigned.
- Chloride [extracellular space] ⇌ Chloride [cytosol]. Major Facilitator(MFS) TCDB:2.A.1.14.6, encoded by g.29565.CDS.854.
- CO2 [extracellular space] ⇌ CO2 [cytosol]. CO2 Transporter via Diffusion, no gene assigned.
- Co2+ [cytosol] ⇌ Co2+ [extracellular space]. cobalt transport in/out via permease (no H+), encoded by g.29565.CDS.205 or g.29565.CDS.1071.
- chromate [cytosol] + H+ [extracellular space] ⇌ chromate [extracellular space] + H+ [cytosol]. chromate transport out via proton antiport, encoded by g.29565.CDS.4590 or g.29565.CDS.4950.
- 2-Dehydro-3-deoxy-D-gluconate [extracellular space] + H+ [extracellular space] ⇌ 2-Dehydro-3-deoxy-D-gluconate [cytosol] + H+ [cytosol]. 2-dehydro-3-deoxy-D-gluconate transport via proton symport, reversible, encoded by g.29565.CDS.956.
- ATP [cytosol] + Dextrin [extracellular space] + H2O [cytosol] → ADP [cytosol] + Dextrin [cytosol] + H+ [cytosol] + phosphate [cytosol]. Dextrin uptake via ABC transporter, no gene assigned.
- ATP [cytosol] + 2-deoxy-D-ribose [extracellular space] + H2O [cytosol] → ADP [cytosol] + 2-deoxy-D-ribose [cytosol] + H+ [cytosol] + phosphate [cytosol]. Deoxyribose transport via ABC system, encoded by unknown genes and g.29565.CDS.1216.
- H+ [extracellular space] + D-lactate [extracellular space] ⇌ H+ [cytosol] + D-lactate [cytosol]. D-Lactate Transport via Proton Symport, no gene assigned.
- Ethanolamine [extracellular space] + H+ [extracellular space] → Ethanolamine [cytosol] + H+ [cytosol]. Ethanolamine transport in via proton symport, encoded by g.29565.CDS.3077.
- ATP [cytosol] + ethanesulfonate [extracellular space] + H2O [cytosol] → ADP [cytosol] + ethanesulfonate [cytosol] + H+ [cytosol] + phosphate [cytosol]. ethanesulfonate transport via ABC system, encoded by unknown gene and g.29565.CDS.4033 and unknown gene.
- Ethanol [extracellular space] + H+ [extracellular space] ⇌ Ethanol [cytosol] + H+ [cytosol]. ethanol reversible transport via proton symport, no gene assigned.
- ATP [cytosol] + Fe2+ [extracellular space] + H2O [cytosol] → ADP [cytosol] + Fe2+ [cytosol] + H+ [cytosol] + phosphate [cytosol]. iron (II) transport via ABC system, encoded by g.29565.CDS.5820 or g.29565.CDS.2616 or g.29565.CDS.5813 or g.29565.CDS.3145 or g.29565.CDS.2470.
- ATP [cytosol] + Fe3+ [extracellular space] + H2O [cytosol] → ADP [cytosol] + Fe3+ [cytosol] + H+ [cytosol] + phosphate [cytosol]. iron (III) transport via ABC system (EC 3.6.3.30), no gene assigned.
- ATP [cytosol] + Ferrichrome [extracellular space] + H2O [cytosol] → ADP [cytosol] + Ferrichrome [cytosol] + H+ [cytosol] + phosphate [cytosol]. Ferrichrome transport via ABC module, encoded by unknown gene and (g.29565.CDS.5613 or g.29565.CDS.5786) and (g.29565.CDS.5701 or g.29565.CDS.5729).
- Formate [extracellular space] ⇌ Formate [cytosol]. formate transport via diffusion, no gene assigned.
- D-Fructose [extracellular space] + Phosphoenolpyruvate [cytosol] → D-Fructose 1-phosphate [cytosol] + Pyruvate [cytosol]. D-fructose transport via PEP:Pyr PTS, encoded by g.29565.CDS.4108 and g.29565.CDS.4713 and g.29565.CDS.4910 and g.29565.CDS.4910 and g.29565.CDS.4910.
- Fumarate [extracellular space] + H+ [extracellular space] → Fumarate [cytosol] + H+ [cytosol]. fumarate irreversible transport via symport, no gene assigned.
- galactitol [extracellular space] + Phosphoenolpyruvate [cytosol] → Galactitol 1-phosphate [cytosol] + Pyruvate [cytosol]. Galactitol transport via PEP:Pyr PTS, encoded by unknown gene and g.29565.CDS.4108 and g.29565.CDS.4713 and unknown genes.
- ATP [cytosol] + D-Galactose [extracellular space] + H2O [cytosol] → ADP [cytosol] + D-Galactose [cytosol] + H+ [cytosol] + phosphate [cytosol]. D-galactose transport via ABC system (EC 3.6.3.17), encoded by g.29565.CDS.2313 and g.29565.CDS.2933 and g.29565.CDS.2349.
- D-Glucosamine [extracellular space] + Phosphoenolpyruvate [cytosol] → D-Glucosamine 6-phosphate [cytosol] + Pyruvate [cytosol]. D-glucosamine transport via PEP:Pyr PTS, encoded by g.29565.CDS.4108 and g.29565.CDS.4713.
- ATP [cytosol] + D-glucose [extracellular space] + H2O [cytosol] → ADP [cytosol] + D-glucose [cytosol] + H+ [cytosol] + phosphate [cytosol]. D-glucose transport via ABC system (EC 3.6.3.17), encoded by (g.29565.CDS.5878 or g.29565.CDS.2971) or ((g.29565.CDS.443 or g.29565.CDS.441 or g.29565.CDS.3787 or g.29565.CDS.3162 or g.29565.CDS.3486 or g.29565.CDS.4057 or g.29565.CDS.3086 or g.29565.CDS.4241 or g.29565.CDS.3527) and (g.29565.CDS.4416 or g.29565.CDS.2860 or g.29565.CDS.3747 or g.29565.CDS.3302 or g.29565.CDS.4676 or g.29565.CDS.5946 or g.29565.CDS.3080) and (g.29565.CDS.3387 or g.29565.CDS.504 or g.29565.CDS.3510 or g.29565.CDS.3949 or g.29565.CDS.3553 or g.29565.CDS.2021 or g.29565.CDS.5151 or g.29565.CDS.3451)).
- D-glucose [extracellular space] + Phosphoenolpyruvate [cytosol] → D-Glucose 6-phosphate [cytosol] + Pyruvate [cytosol]. D-glucose transport via PEP:Pyr PTS, encoded by unknown genes and g.29565.CDS.4108 and g.29565.CDS.4713 and unknown gene.
- L-glutamate [extracellular space] + H+ [extracellular space] ⇌ L-glutamate [cytosol] + H+ [cytosol]. L-glutamate transport via proton symport, reversible, encoded by g.29565.CDS.5567.
- ATP [cytosol] + Glycyl-L-asparagine [extracellular space] + H2O [cytosol] → ADP [cytosol] + Glycyl-L-asparagine [cytosol] + H+ [cytosol] + phosphate [cytosol]. Glycyl-L-asparagine transport via ABC system, encoded by (g.29565.CDS.5214 or g.29565.CDS.4001 or g.29565.CDS.5261 or g.29565.CDS.3473 or g.29565.CDS.1963) or (g.29565.CDS.3113 or g.29565.CDS.5050 or g.29565.CDS.1283 or g.29565.CDS.585 or g.29565.CDS.5489 or g.29565.CDS.4925 or g.29565.CDS.1725 or g.29565.CDS.5630) or (g.29565.CDS.222 or g.29565.CDS.5258 or g.29565.CDS.3404) or (g.29565.CDS.1468 or g.29565.CDS.5196 or g.29565.CDS.5195 or g.29565.CDS.5594 or g.29565.CDS.4805 or g.29565.CDS.1505).
- ATP [cytosol] + Glycyl-L-aspartate [extracellular space] + H2O [cytosol] → ADP [cytosol] + Glycyl-L-aspartate [cytosol] + H+ [cytosol] + phosphate [cytosol]. Glycyl-L-aspartate transport via ABC system, encoded by (g.29565.CDS.5214 or g.29565.CDS.4001 or g.29565.CDS.5261 or g.29565.CDS.3473 or g.29565.CDS.1963) or (g.29565.CDS.3113 or g.29565.CDS.5050 or g.29565.CDS.1283 or g.29565.CDS.585 or g.29565.CDS.5489 or g.29565.CDS.4925 or g.29565.CDS.1725 or g.29565.CDS.5630) or (g.29565.CDS.222 or g.29565.CDS.5258 or g.29565.CDS.3404) or (g.29565.CDS.1468 or g.29565.CDS.5196 or g.29565.CDS.5195 or g.29565.CDS.5594 or g.29565.CDS.4805 or g.29565.CDS.1505).
- glycine betaine [extracellular space] + H+ [extracellular space] ⇌ glycine betaine [cytosol] + H+ [cytosol]. Glycine betaine transport via proton symport, reversible, encoded by g.29565.CDS.2272 or g.29565.CDS.2621 or g.29565.CDS.324.
- ATP [cytosol] + Glycerol 3-phosphate [extracellular space] + H2O [cytosol] → ADP [cytosol] + Glycerol 3-phosphate [cytosol] + H+ [cytosol] + phosphate [cytosol]. sn-Glycerol 3-phosphate transport via ABC system (EC 3.6.3.20), encoded by g.29565.CDS.873 or g.29565.CDS.4176.
- Glycerol 3-phosphate [extracellular space] + H+ [extracellular space] ⇌ Glycerol 3-phosphate [cytosol] + H+ [cytosol]. glycerol-3-phosphate transport in via proton symport, encoded by g.29565.CDS.3356.
- ATP [cytosol] + Gly-Cys [extracellular space] + H2O [cytosol] → ADP [cytosol] + Gly-Cys [cytosol] + H+ [cytosol] + phosphate [cytosol]. Gly-Cys ABC transporter, encoded by (g.29565.CDS.5214 or g.29565.CDS.4001 or g.29565.CDS.5261 or g.29565.CDS.3473 or g.29565.CDS.1963) or (g.29565.CDS.3113 or g.29565.CDS.5050 or g.29565.CDS.1283 or g.29565.CDS.585 or g.29565.CDS.5489 or g.29565.CDS.4925 or g.29565.CDS.1725 or g.29565.CDS.5630) or (g.29565.CDS.222 or g.29565.CDS.5258 or g.29565.CDS.3404) or (g.29565.CDS.1468 or g.29565.CDS.5196 or g.29565.CDS.5195 or g.29565.CDS.5594 or g.29565.CDS.4805 or g.29565.CDS.1505).
- ATP [cytosol] + Glycyl-L-glutamine [extracellular space] + H2O [cytosol] → ADP [cytosol] + Glycyl-L-glutamine [cytosol] + H+ [cytosol] + phosphate [cytosol]. Glycyl-L-glutamine transport via ABC system, encoded by (g.29565.CDS.5214 or g.29565.CDS.4001 or g.29565.CDS.5261 or g.29565.CDS.3473 or g.29565.CDS.1963) or (g.29565.CDS.3113 or g.29565.CDS.5050 or g.29565.CDS.1283 or g.29565.CDS.585 or g.29565.CDS.5489 or g.29565.CDS.4925 or g.29565.CDS.1725 or g.29565.CDS.5630) or (g.29565.CDS.222 or g.29565.CDS.5258 or g.29565.CDS.3404) or (g.29565.CDS.1468 or g.29565.CDS.5196 or g.29565.CDS.5195 or g.29565.CDS.5594 or g.29565.CDS.4805 or g.29565.CDS.1505).
- ATP [cytosol] + Glycyl-L-glutamate [extracellular space] + H2O [cytosol] → ADP [cytosol] + Glycyl-L-glutamate [cytosol] + H+ [cytosol] + phosphate [cytosol]. Glycyl-L-glutamate transport via ABC system, encoded by (g.29565.CDS.5214 or g.29565.CDS.4001 or g.29565.CDS.5261 or g.29565.CDS.3473 or g.29565.CDS.1963) or (g.29565.CDS.3113 or g.29565.CDS.5050 or g.29565.CDS.1283 or g.29565.CDS.585 or g.29565.CDS.5489 or g.29565.CDS.4925 or g.29565.CDS.1725 or g.29565.CDS.5630) or (g.29565.CDS.222 or g.29565.CDS.5258 or g.29565.CDS.3404) or (g.29565.CDS.1468 or g.29565.CDS.5196 or g.29565.CDS.5195 or g.29565.CDS.5594 or g.29565.CDS.4805 or g.29565.CDS.1505).
- Glycylleucine [extracellular space] + H+ [extracellular space] → Glycylleucine [cytosol] + H+ [cytosol]. Transport of Glycylleucine by the Apical Pept1 Amino Acid Transporters, encoded by (g.29565.CDS.5214 or g.29565.CDS.4001 or g.29565.CDS.5261 or g.29565.CDS.3473 or g.29565.CDS.1963) or (g.29565.CDS.3113 or g.29565.CDS.5050 or g.29565.CDS.1283 or g.29565.CDS.585 or g.29565.CDS.5489 or g.29565.CDS.4925 or g.29565.CDS.1725 or g.29565.CDS.5630) or (g.29565.CDS.222 or g.29565.CDS.5258 or g.29565.CDS.3404) or (g.29565.CDS.1468 or g.29565.CDS.5196 or g.29565.CDS.5195 or g.29565.CDS.5594 or g.29565.CDS.4805 or g.29565.CDS.1505).

Subsystem: Transport, extracellular